A KEGG organism pathway
Organism: Clavibacter sepedonicus (Prokaryotes > Bacteria > Actinomycetota > Clavibacter) (part 2 of 6)
The steps and any description are KEGG's general ones. This genome's genes are matched to them by orthology.

[Reaction sequence 12]
6. UDP-N-acetyl-3-(1-carboxyvinyl)-D-glucosamine <=> UDP-N-acetylmuramate. UDP-N-acetylmuramate + NAD+ <=> UDP-N-acetyl-3-(1-carboxyvinyl)-D-glucosamine + NADH + H+ (R03191, EC 1.3.1.98). Catalysed by UDP-N-acetylmuramate dehydrogenase: murB (CMS2617). Alternatively: UDP-N-acetylmuramate + NADP+ <=> UDP-N-acetyl-3-(1-carboxyvinyl)-D-glucosamine + NADPH + H+ (R03192, EC 1.3.1.98). Catalysed by UDP-N-acetylmuramate dehydrogenase: murB.

[Reaction sequence 13 (genes listed for only part of it)]
1. Oxaloacetate + Propanoyl-CoA <=> 2-Methylcitrate. 2-Methylcitrate + CoA <=> Propanoyl-CoA + Oxaloacetate + H2O (R00931, EC 2.3.3.5). Catalysed by 2-methylcitrate synthase: CMS2312.
2. 2-Methylcitrate <=> 2-Methyl-trans-aconitate. Reaction R11263. No gene is listed for this step.
3. 2-Methyl-trans-aconitate <=> (Z)-But-2-ene-1,2,3-tricarboxylate. Reaction R11264. No gene is listed for this step.
* Alternative to steps 2-3: 2-Methylcitrate <=> (Z)-But-2-ene-1,2,3-tricarboxylate. 2-Methylcitrate <=> (Z)-But-2-ene-1,2,3-tricarboxylate + H2O (R04424, EC 4.2.1.79). Catalysed by 2-methylcitrate dehydratase: CMS2320.
4. (Z)-But-2-ene-1,2,3-tricarboxylate <=> (2S,3R)-3-Hydroxybutane-1,2,3-tricarboxylate. (2S,3R)-3-Hydroxybutane-1,2,3-tricarboxylate <=> (Z)-But-2-ene-1,2,3-tricarboxylate + H2O (R04425, EC 4.2.1.99). Catalysed by aconitate hydratase A / 2-methylisocitrate dehydratase: acnA.
5. (2S,3R)-3-Hydroxybutane-1,2,3-tricarboxylate <=> Succinate. (2S,3R)-3-Hydroxybutane-1,2,3-tricarboxylate <=> Pyruvate + Succinate (R00409, EC 4.1.3.30). Catalysed by methylisocitrate lyase: CMS2319.
6. Succinate <=> Fumarate. Reaction R02164 (sdhA, sdhB, sdhC, sdhD), as in step 8 of reaction sequence 2.
7. Fumarate <=> (S)-Malate. Reaction R01082 (fumC), as in step 9 of reaction sequence 2.
8. (S)-Malate <=> Oxaloacetate. Reaction R00361 (CMS0162), as in step 10 of reaction sequence 2.

[Reaction sequence 14]
1. UDP <=> dUDP. Reaction R02018 (nrdA, nrdB), as in step 7 of reaction sequence 11.
2. dUDP <=> dUTP. Reaction R02331 (ndk), as in step 8 of reaction sequence 11.
3. dUTP <=> dUMP. dUTP + H2O <=> dUMP + Diphosphate (R02100, EC 3.6.1.23). Catalysed by dUTP diphosphatase: dut (CMS1640).
4. dUMP <=> dTMP. 5,10-Methylenetetrahydrofolate + dUMP + NADPH + H+ <=> Tetrahydrofolate + dTMP + NADP+ (R06613, EC 2.1.1.148). Catalysed by thymidylate synthase (FAD): CMS1197.
5. dTMP <=> dTDP. ATP + dTMP <=> ADP + dTDP (R02094, EC 2.7.4.9). Catalysed by dTMP kinase: CMS0188.
6. dTDP <=> dTTP. ATP + dTDP <=> ADP + dTTP (R02093, EC 2.7.4.6). Catalysed by nucleoside-diphosphate kinase: ndk.

[Reaction sequence 15]
1. Ammonia <=> L-Glutamine. ATP + L-Glutamate + Ammonia <=> ADP + Orthophosphate + L-Glutamine (R00253, EC 6.3.1.2). Catalysed by glutamine synthetase: glnA2 (CMS1617), glnA (CMS1619).
2. L-Glutamine <=> Carbamoyl phosphate. 2 ATP + L-Glutamine + HCO3- + H2O <=> 2 ADP + Orthophosphate + L-Glutamate + Carbamoyl phosphate (R00575, EC 6.3.5.5). Catalysed by carbamoyl-phosphate synthase large subunit: carB (CMS2029); carbamoyl-phosphate synthase small subunit: carA (CMS2030).
3. Carbamoyl phosphate <=> L-Citrulline. Carbamoyl phosphate + L-Ornithine <=> Orthophosphate + L-Citrulline (R01398, EC 2.1.3.3). Catalysed by ornithine carbamoyltransferase: argF (CMS1235).
4. L-Citrulline <=> N-(L-Arginino)succinate. ATP + L-Citrulline + L-Aspartate <=> AMP + Diphosphate + N-(L-Arginino)succinate (R01954, EC 6.3.4.5). Catalysed by argininosuccinate synthase: argG (CMS1236).
5. N-(L-Arginino)succinate <=> L-Arginine. N-(L-Arginino)succinate <=> Fumarate + L-Arginine (R01086, EC 4.3.2.1). Catalysed by argininosuccinate lyase: argH (CMS1237).
6. L-Arginine <=> CO2 + Ammonia. L-Arginine + 2 H2O <=> L-Ornithine + CO2 + 2 Ammonia (R13308, EC 3.5.3.27). Catalysed by arginine dihydrolase: CMS0487.

[Reaction sequence 16]
1. L-Glutamate <=> N-Acetyl-L-glutamate. Acetyl-CoA + L-Glutamate <=> CoA + N-Acetyl-L-glutamate (R00259, EC 2.3.1.1). Catalysed by amino-acid N-acetyltransferase: CMS0556; glutamate N-acetyltransferase / amino-acid N-acetyltransferase: argJ (CMS1232); N-acetylglutamate synthase: CMS0895.
2. N-Acetyl-L-glutamate <=> N-Acetyl-L-glutamate 5-phosphate. ATP + N-Acetyl-L-glutamate <=> ADP + N-Acetyl-L-glutamate 5-phosphate (R02649, EC 2.7.2.8). Catalysed by acetylglutamate kinase: argB (CMS1233).
3. N-Acetyl-L-glutamate 5-phosphate <=> N-Acetyl-L-glutamate 5-semialdehyde. N-Acetyl-L-glutamate 5-semialdehyde + Orthophosphate + NADP+ <=> N-Acetyl-L-glutamate 5-phosphate + NADPH + H+ (R03443, EC 1.2.1.38). Catalysed by N-acetyl-gamma-glutamyl-phosphate reductase: argC (CMS1231).
4. N-Acetyl-L-glutamate 5-semialdehyde <=> N-Acetylornithine. N-Acetylornithine + 2-Oxoglutarate <=> N-Acetyl-L-glutamate 5-semialdehyde + L-Glutamate (R02283, EC 2.6.1.11). Catalysed by acetylornithine/N-succinyldiaminopimelate aminotransferase: argD.
5. N-Acetylornithine <=> L-Ornithine. N-Acetylornithine + L-Glutamate <=> L-Ornithine + N-Acetyl-L-glutamate (R02282, EC 2.3.1.35). Catalysed by glutamate N-acetyltransferase / amino-acid N-acetyltransferase: argJ.

[Reaction sequence 17]
1. IMP <=> Xanthosine 5'-phosphate. IMP + NAD+ + H2O <=> Xanthosine 5'-phosphate + NADH + H+ (R01130, EC 1.1.1.205). Catalysed by IMP dehydrogenase: CMS0533, CMS0535.
2. Xanthosine 5'-phosphate <=> GMP. ATP + Xanthosine 5'-phosphate + Ammonia <=> AMP + Diphosphate + GMP (R01230, EC 6.3.5.2). Catalysed by GMP synthase (glutamine-hydrolysing): CMS0540. Alternatively: ATP + Xanthosine 5'-phosphate + L-Glutamine + H2O <=> AMP + Diphosphate + GMP + L-Glutamate (R01231, EC 6.3.5.2). Catalysed by GMP synthase (glutamine-hydrolysing): CMS0540.
3. GMP <=> GDP. ATP + GMP <=> ADP + GDP (R00332, EC 2.7.4.8). Catalysed by guanylate kinase: gmk (CMS2027).
4. GDP <=> GTP. ATP + GDP <=> ADP + GTP (R00330, EC 2.7.4.6). Catalysed by nucleoside-diphosphate kinase: ndk.

[Reaction sequence 18]
1. UMP <=> UDP. ATP + UMP <=> ADP + UDP (R00158, EC 2.7.4.22). Catalysed by uridylate kinase: pyrH (CMS0773).
2. UDP <=> UTP. ATP + UDP <=> ADP + UTP (R00156, EC 2.7.4.6). Catalysed by nucleoside-diphosphate kinase: ndk.
3. UTP <=> CTP. ATP + UTP + Ammonia <=> ADP + Orthophosphate + CTP (R00571, EC 6.3.4.2). Catalysed by CTP synthase: pyrG (CMS1249). Alternatively: ATP + UTP + L-Glutamine + H2O <=> ADP + Orthophosphate + CTP + L-Glutamate (R00573, EC 6.3.4.2). Catalysed by CTP synthase: pyrG.
4. CTP <=> CDP. ATP + CDP <=> ADP + CTP (R00570, EC 2.7.4.6). Catalysed by nucleoside-diphosphate kinase: ndk.

[Reaction sequence 19]
1. L-Valine <=> 3-Methyl-2-oxobutanoic acid. Reaction R01214 (ilvE), as in step 5 of reaction sequence 3.
2. 3-Methyl-2-oxobutanoic acid <=> 2-Dehydropantoate. 5,10-Methylenetetrahydrofolate + 3-Methyl-2-oxobutanoic acid + H2O <=> Tetrahydrofolate + 2-Dehydropantoate (R01226, EC 2.1.2.11). Catalysed by 3-methyl-2-oxobutanoate hydroxymethyltransferase: panB (CMS1616).
3. 2-Dehydropantoate <=> (R)-Pantoate. (R)-Pantoate + NADP+ <=> 2-Dehydropantoate + NADPH + H+ (R02472, EC 1.1.1.169). Catalysed by 2-dehydropantoate 2-reductase: CMS1839.
4. New starting compound: L-Aspartate <=> beta-Alanine. L-Aspartate <=> beta-Alanine + CO2 (R00489, EC 4.1.1.11). Catalysed by aspartate 1-decarboxylase: CMS0449.
5. (R)-Pantoate + beta-Alanine <=> Pantothenate. ATP + (R)-Pantoate + beta-Alanine <=> AMP + Diphosphate + Pantothenate (R02473, EC 6.3.2.1). Catalysed by pantoate--beta-alanine ligase: CMS0108.

[Reaction sequence 20]
1. Pantothenate <=> D-4'-Phosphopantothenate. ATP + Pantothenate <=> ADP + D-4'-Phosphopantothenate (R03018, EC 2.7.1.33). Catalysed by type I pantothenate kinase: coaA (CMS0517).
2. D-4'-Phosphopantothenate <=> (R)-4'-Phosphopantothenoyl-L-cysteine. CTP + D-4'-Phosphopantothenate + L-Cysteine <=> CMP + Diphosphate + (R)-4'-Phosphopantothenoyl-L-cysteine (R04231, EC 6.3.2.5). Catalysed by phosphopantothenoylcysteine decarboxylase / phosphopantothenate---cysteine ligase: coaBC (CMS2025).
3. (R)-4'-Phosphopantothenoyl-L-cysteine <=> Pantetheine 4'-phosphate. (R)-4'-Phosphopantothenoyl-L-cysteine <=> Pantetheine 4'-phosphate + CO2 (R03269, EC 4.1.1.36). Catalysed by phosphopantothenoylcysteine decarboxylase / phosphopantothenate---cysteine ligase: coaBC.
4. Pantetheine 4'-phosphate <=> Dephospho-CoA. ATP + Pantetheine 4'-phosphate <=> Diphosphate + Dephospho-CoA (R03035, EC 2.7.7.3). Catalysed by pantetheine-phosphate adenylyltransferase: coaD (CMS0743).
5. Dephospho-CoA <=> CoA. ATP + Dephospho-CoA <=> ADP + CoA (R00130, EC 2.7.1.24). Catalysed by dephospho-CoA kinase: coaE (CMS1995).

[Reaction sequence 21]
1. L-Methionine <=> S-Adenosyl-L-methionine. Orthophosphate + Diphosphate + S-Adenosyl-L-methionine <=> ATP + L-Methionine + H2O (R00177, EC 2.5.1.6). Catalysed by S-adenosylmethionine synthetase: metK (CMS2024).
2. S-Adenosyl-L-methionine <=> S-Adenosyl-L-homocysteine. S-Adenosyl-L-methionine + DNA cytosine <=> S-Adenosyl-L-homocysteine + 5-Methylcytosine in DNA (R04858, EC 2.1.1.37). Catalysed by DNA (cytosine-5)-methyltransferase 1: SLP2.27 (pCSL0052).
3. S-Adenosyl-L-homocysteine <=> L-Homocysteine. S-Adenosyl-L-homocysteine + H2O <=> Adenosine + L-Homocysteine (R00192, EC 3.13.2.1). Catalysed by adenosylhomocysteinase: CMS0655, CMS2238.
4. L-Serine + L-Homocysteine <=> L-Cystathionine. L-Serine + L-Homocysteine <=> L-Cystathionine + H2O (R01290, EC 4.2.1.22). Catalysed by cystathionine beta-synthase: CMS0127.

[Reaction sequence 22]
1. IMP <=> N6-(1,2-Dicarboxyethyl)-AMP. GTP + IMP + L-Aspartate <=> GDP + Orthophosphate + N6-(1,2-Dicarboxyethyl)-AMP (R01135, EC 6.3.4.4). Catalysed by adenylosuccinate synthase: purA (CMS2142).
2. N6-(1,2-Dicarboxyethyl)-AMP <=> AMP. N6-(1,2-Dicarboxyethyl)-AMP <=> Fumarate + AMP (R01083, EC 4.3.2.2). Catalysed by adenylosuccinate lyase: purB.
3. AMP <=> ADP. ATP + AMP <=> 2 ADP (R00127, EC 2.7.4.3). Catalysed by adenylate kinase: CMS0303.
4. ADP <=> ATP. ATP + NDP <=> ADP + Nucleoside triphosphate (R00331, EC 2.7.4.6). Catalysed by nucleoside-diphosphate kinase: ndk.

[Reaction sequence 23]
1. D-Ribulose 5-phosphate + Formaldehyde <=> D-arabino-Hex-3-ulose 6-phosphate (R05338, EC 4.1.2.43). Catalysed by 3-hexulose-6-phosphate synthase: hps (CMS1443).
2. D-arabino-Hex-3-ulose 6-phosphate <=> D-Fructose 6-phosphate (R05339, EC 5.3.1.27). Catalysed by 6-phospho-3-hexuloisomerase: rmpB (CMS1444).
3. D-Fructose 6-phosphate <=> D-Fructose 1,6-bisphosphate. Reaction R00756 (pfkA), as in step 3 of reaction sequence 5.
4. D-Fructose 1,6-bisphosphate <=> D-Glyceraldehyde 3-phosphate. Reaction R01068 (fba), as in step 4 of reaction sequence 5.

[Reaction sequence 24]
1. alpha-D-Glucose <=> alpha-D-Glucose 6-phosphate. Reaction R01786 (CMS1830, CMS1355), as in step 1 of reaction sequence 5. Alternatively: Reaction R02189 (ppgK, CMS3089), as in step 1 of reaction sequence 5.
2. alpha-D-Glucose 6-phosphate <=> D-Glucose 1-phosphate. D-Glucose 1-phosphate <=> alpha-D-Glucose 6-phosphate (R00959, EC 5.4.2.2). Catalysed by phosphoglucomutase: pgm (CMS0426).
3. D-Glucose 1-phosphate <=> UDP-glucose. UTP + D-Glucose 1-phosphate <=> Diphosphate + UDP-glucose (R00289, EC 2.7.7.9). Catalysed by UTP--glucose-1-phosphate uridylyltransferase: galU (CMS0042).

[Reaction sequence 25]
1. Glycine + Lipoylprotein <=> [Protein]-S8-aminomethyldihydrolipoyllysine + CO2 (R03425, EC 1.4.4.2). Catalysed by glycine cleavage system P protein (glycine dehydrogenase): gcvP (CMS2222).
2. [Protein]-S8-aminomethyldihydrolipoyllysine + Tetrahydrofolate <=> Dihydrolipoylprotein + 5,10-Methylenetetrahydrofolate + Ammonia (R04125, EC 2.1.2.10). Catalysed by glycine cleavage system T protein (aminomethyltransferase): gcvT (CMS2224).
3. Dihydrolipoylprotein <=> Lipoylprotein. Dihydrolipoylprotein + NAD+ <=> Lipoylprotein + NADH + H+ (R03815, EC 1.8.1.4). Catalysed by dihydrolipoyl dehydrogenase: pdhD.
4. From the substrate of step 2: Glycine + Tetrahydrofolate <=> Ammonia + 5,10-Methylenetetrahydrofolate. Glycine + Tetrahydrofolate + NAD+ <=> 5,10-Methylenetetrahydrofolate + Ammonia + CO2 + NADH + H+ (R01221, EC 1.4.1.27). Catalysed by glycine cleavage system P protein (glycine dehydrogenase): gcvP; dihydrolipoyl dehydrogenase: pdhD; glycine cleavage system T protein (aminomethyltransferase): gcvT; glycine cleavage system H protein: gcvH (CMS2223).

[Reaction sequence 26]
1. D-Galactose <=> alpha-D-Galactose (R10619, EC 5.1.3.3). Catalysed by aldose 1-epimerase: CMS0579, CMS2827.
2. alpha-D-Galactose <=> alpha-D-Galactose 1-phosphate. ATP + alpha-D-Galactose <=> ADP + alpha-D-Galactose 1-phosphate (R01092, EC 2.7.1.6). Catalysed by galactokinase: CMS0582.
3. alpha-D-Galactose 1-phosphate + UDP-glucose <=> UDP-alpha-D-galactose + D-Glucose 1-phosphate. UDP-glucose + alpha-D-Galactose 1-phosphate <=> D-Glucose 1-phosphate + UDP-alpha-D-galactose (R00955, EC 2.7.7.12). Catalysed by UDPglucose--hexose-1-phosphate uridylyltransferase: CMS0581.
4. UDP-alpha-D-galactose <=> UDP-glucose. UDP-glucose <=> UDP-alpha-D-galactose (R00291, EC 5.1.3.2). Catalysed by UDP-glucose 4-epimerase: CMS0644, CMS2127.

[Reaction sequence 27]
1. 3-Methyl-2-oxobutanoic acid + Acetyl-CoA <=> alpha-Isopropylmalate. alpha-Isopropylmalate + CoA <=> Acetyl-CoA + 3-Methyl-2-oxobutanoic acid + H2O (R01213, EC 2.3.3.13). Catalysed by 2-isopropylmalate synthase: leuA (CMS1727).
2. alpha-Isopropylmalate => (2R,3S)-3-Isopropylmalate. alpha-Isopropylmalate <=> 2-Isopropylmaleate + H2O (R03968, EC 4.2.1.33). Catalysed by 3-isopropylmalate/(R)-2-methylmalate dehydratase large subunit: leuC (CMS2052); 3-isopropylmalate/(R)-2-methylmalate dehydratase small subunit: leuD (CMS2051). Then: (2R,3S)-3-Isopropylmalate <=> 2-Isopropylmaleate + H2O (R04001, EC 4.2.1.33). Catalysed by 3-isopropylmalate/(R)-2-methylmalate dehydratase large subunit: leuC; 3-isopropylmalate/(R)-2-methylmalate dehydratase small subunit: leuD.
3. (2R,3S)-3-Isopropylmalate <=> 4-Methyl-2-oxopentanoate. (2R,3S)-3-Isopropylmalate + NAD+ <=> (2S)-2-Isopropyl-3-oxosuccinate + NADH + H+ (R04426, EC 1.1.1.85). Catalysed by 3-isopropylmalate dehydrogenase: leuB (CMS1424). Then: 4-Methyl-2-oxopentanoate + CO2 <=> (2S)-2-Isopropyl-3-oxosuccinate (R01652). Non-enzymatic.

[Reaction sequence 28]
1. D-Glucose 1-phosphate <=> dTDP-glucose. dTTP + D-Glucose 1-phosphate <=> Diphosphate + dTDP-glucose (R02328, EC 2.7.7.24). Catalysed by glucose-1-phosphate thymidylyltransferase: CMS0632.
2. dTDP-glucose <=> dTDP-4-oxo-6-deoxy-D-glucose. dTDP-glucose <=> dTDP-4-oxo-6-deoxy-D-glucose + H2O (R06513, EC 4.2.1.46). Catalysed by dTDP-glucose 4,6-dehydratase: CMS0629.
3. dTDP-4-oxo-6-deoxy-D-glucose <=> dTDP-4-dehydro-beta-L-rhamnose (R06514, EC 5.1.3.13). Catalysed by dTDP-4-dehydrorhamnose 3,5-epimerase: CMS0631.
4. dTDP-4-dehydro-beta-L-rhamnose <=> dTDP-L-rhamnose. dTDP-L-rhamnose + NADP+ <=> dTDP-4-dehydro-beta-L-rhamnose + NADPH + H+ (R02777, EC 1.1.1.133). Catalysed by dTDP-4-dehydrorhamnose reductase: CMS0628.

[Reaction sequence 29]
1. Octanoyl-[acp] <=> [Lipoyl-carrier protein E2]-N6-octanoyl-L-lysine. Octanoyl-[acp] + Lipoyl-carrier protein E2 <=> [Lipoyl-carrier protein E2]-N6-octanoyl-L-lysine + Acyl-carrier protein (R12427, EC 2.3.1.181). Catalysed by lipoyl(octanoyl) transferase: lipB (CMS1882).
2. [Lipoyl-carrier protein E2]-N6-octanoyl-L-lysine <=> Enzyme N6-(dihydrolipoyl)lysine. [Lipoyl-carrier protein E2]-N6-octanoyl-L-lysine + [Fe-S] cluster scaffold protein carrying a [4Fe-4S]2+ cluster + 2 S-Adenosyl-L-methionine + 2 Reduced [2Fe-2S] ferredoxin + 8 H+ <=> Enzyme N6-(dihydrolipoyl)lysine + [Fe-S] cluster scaffold protein + 2 Hydrogen sulfide + 4 Fe2+ + 2 L-Methionine + 2 5'-Deoxyadenosine + 2 Oxidized [2Fe-2S] ferredoxin (R12423, EC 2.8.1.8). Catalysed by lipoyl synthase: lipA (CMS1883).
3. From the substrate of step 1: Octanoyl-[acp] <=> [Glycine cleavage system H]-N6-octanoyl-L-lysine. Octanoyl-[acp] + Glycine cleavage system H <=> [Glycine cleavage system H]-N6-octanoyl-L-lysine + Acyl-carrier protein (R12428, EC 2.3.1.181). Catalysed by lipoyl(octanoyl) transferase: lipB.
4. [Glycine cleavage system H]-N6-octanoyl-L-lysine <=> Dihydrolipoylprotein. [Glycine cleavage system H]-N6-octanoyl-L-lysine + [Fe-S] cluster scaffold protein carrying a [4Fe-4S]2+ cluster + 2 S-Adenosyl-L-methionine + 2 Reduced [2Fe-2S] ferredoxin + 8 H+ <=> Dihydrolipoylprotein + [Fe-S] cluster scaffold protein + 2 Hydrogen sulfide + 4 Fe2+ + 2 L-Methionine + 2 5'-Deoxyadenosine + 2 Oxidized [2Fe-2S] ferredoxin (R12424, EC 2.8.1.8). Catalysed by lipoyl synthase: lipA.

[Reaction sequence 30]
1. 5-(2-Hydroxyethyl)-4-methylthiazole <=> 4-Methyl-5-(2-phosphooxyethyl)thiazole. ATP + 5-(2-Hydroxyethyl)-4-methylthiazole <=> ADP + 4-Methyl-5-(2-phosphooxyethyl)thiazole (R04448, EC 2.7.1.50). Catalysed by hydroxyethylthiazole kinase: thiM (CMS1103).
2. New starting compound: 4-Amino-5-hydroxymethyl-2-methylpyrimidine <=> 4-Amino-2-methyl-5-(phosphooxymethyl)pyrimidine. ATP + 4-Amino-5-hydroxymethyl-2-methylpyrimidine <=> ADP + 4-Amino-2-methyl-5-(phosphooxymethyl)pyrimidine (R03471, EC 2.7.1.49). Catalysed by hydroxymethylpyrimidine kinase / phosphomethylpyrimidine kinase / thiamine-phosphate diphosphorylase: thiED (CMS1102).
3. 4-Amino-2-methyl-5-(phosphooxymethyl)pyrimidine <=> 4-Amino-5-hydroxymethyl-2-methylpyrimidine diphosphate. ATP + 4-Amino-2-methyl-5-(phosphooxymethyl)pyrimidine <=> ADP + 4-Amino-5-hydroxymethyl-2-methylpyrimidine diphosphate (R04509, EC 2.7.4.7). Catalysed by hydroxymethylpyrimidine kinase / phosphomethylpyrimidine kinase / thiamine-phosphate diphosphorylase: thiED.
4. 4-Amino-5-hydroxymethyl-2-methylpyrimidine diphosphate + 4-Methyl-5-(2-phosphooxyethyl)thiazole <=> Thiamin monophosphate. 4-Amino-5-hydroxymethyl-2-methylpyrimidine diphosphate + 4-Methyl-5-(2-phosphooxyethyl)thiazole <=> Diphosphate + Thiamin monophosphate (R03223, EC 2.5.1.3). Catalysed by hydroxymethylpyrimidine kinase / phosphomethylpyrimidine kinase / thiamine-phosphate diphosphorylase: thiED.

[Reaction sequence 31]
1. 3-Phospho-D-glycerate <=> 3-Phosphonooxypyruvate. 3-Phospho-D-glycerate + NAD+ <=> 3-Phosphonooxypyruvate + NADH + H+ (R01513, EC 1.1.1.95). Catalysed by D-3-phosphoglycerate dehydrogenase / 2-oxoglutarate reductase: serA (CMS1420).
2. 3-Phosphonooxypyruvate <=> O-Phospho-L-serine. O-Phospho-L-serine + 2-Oxoglutarate <=> 3-Phosphonooxypyruvate + L-Glutamate (R04173, EC 2.6.1.52). Catalysed by phosphoserine aminotransferase: serC (CMS2765).
3. O-Phospho-L-serine <=> L-Serine. O-Phospho-L-serine + H2O <=> L-Serine + Orthophosphate (R00582, EC 3.1.3.3). Catalysed by phosphoserine phosphatase: serB (CMS1964), CMS2278.

[Reaction sequence 32]
1. Dimethylallyl diphosphate + Isopentenyl diphosphate <=> Geranyl diphosphate. Dimethylallyl diphosphate + Isopentenyl diphosphate <=> Diphosphate + Geranyl diphosphate (R01658, EC 2.5.1.1). Catalysed by geranylgeranyl diphosphate synthase, type I: CMS1362; geranylgeranyl diphosphate synthase, type II: CMS2608.
2. Geranyl diphosphate + Isopentenyl diphosphate <=> trans,trans-Farnesyl diphosphate. Geranyl diphosphate + Isopentenyl diphosphate <=> Diphosphate + trans,trans-Farnesyl diphosphate (R02003, EC 2.5.1.10). Catalysed by geranylgeranyl diphosphate synthase, type I: CMS1362; geranylgeranyl diphosphate synthase, type II: CMS2608.
3. trans,trans-Farnesyl diphosphate + Isopentenyl diphosphate <=> Geranylgeranyl diphosphate. trans,trans-Farnesyl diphosphate + Isopentenyl diphosphate <=> Diphosphate + Geranylgeranyl diphosphate (R02061, EC 2.5.1.29). Catalysed by geranylgeranyl diphosphate synthase, type I: CMS1362; geranylgeranyl diphosphate synthase, type II: CMS2608.

[Reaction sequence 33]
1. L-Glutamate <=> L-Glutamyl 5-phosphate. ATP + L-Glutamate <=> ADP + L-Glutamyl 5-phosphate (R00239, EC 2.7.2.11). Catalysed by glutamate 5-kinase: proB (CMS1813).
2. L-Glutamyl 5-phosphate <=> L-Glutamate 5-semialdehyde. L-Glutamate 5-semialdehyde + Orthophosphate + NADP+ <=> L-Glutamyl 5-phosphate + NADPH + H+ (R03313, EC 1.2.1.41). Catalysed by glutamate-5-semialdehyde dehydrogenase: proA (CMS1812).
3. L-Glutamate 5-semialdehyde <=> (S)-1-Pyrroline-5-carboxylate. L-Glutamate 5-semialdehyde <=> (S)-1-Pyrroline-5-carboxylate + H2O (R03314). Non-enzymatic.
4. (S)-1-Pyrroline-5-carboxylate <=> L-Proline. L-Proline + NADP+ <=> (S)-1-Pyrroline-5-carboxylate + NADPH + H+ (R01251, EC 1.5.1.2). Catalysed by pyrroline-5-carboxylate reductase: proC (CMS2550).

[Reaction sequence 34]
1. D-Fructose 6-phosphate <=> D-Mannose 6-phosphate. D-Mannose 6-phosphate <=> D-Fructose 6-phosphate (R00772, EC 5.3.1.8). Catalysed by mannose-6-phosphate isomerase: manA (CMS0643).
2. D-Mannose 6-phosphate <=> D-Mannose 1-phosphate (R01818, EC 5.4.2.8). Catalysed by phosphomannomutase: CMS0606, manB (CMS0651).
3. D-Mannose 1-phosphate <=> GDP-mannose. GTP + D-Mannose 1-phosphate <=> Diphosphate + GDP-mannose (R00885, EC 2.7.7.13). Catalysed by mannose-1-phosphate guanylyltransferase: manC (CMS2864).

[Reaction sequence 35]
1. L-Serine <=> O-Acetyl-L-serine. L-Serine + Acetyl-CoA <=> O-Acetyl-L-serine + CoA (R00586, EC 2.3.1.30). Catalysed by serine O-acetyltransferase: cysE (CMS0513).
2. O-Acetyl-L-serine + Hydrogen sulfide <=> L-Cysteine. O-Acetyl-L-serine + Hydrogen sulfide <=> L-Cysteine + Acetate (R00897, EC 2.5.1.47). Catalysed by cysteine synthase: CMS0512.

[Reaction sequence 36]
1. Acetyl-CoA <=> Acetyl phosphate. Acetyl-CoA + Orthophosphate <=> CoA + Acetyl phosphate (R00230, EC 2.3.1.8). Catalysed by phosphate acetyltransferase: CMS0153.
2. Acetyl phosphate <=> Acetate. ATP + Acetate <=> ADP + Acetyl phosphate (R00315, EC 2.7.2.1). Catalysed by acetate kinase: CMS0154.

[Reaction sequence 37]
1. L-Proline <=> (S)-1-Pyrroline-5-carboxylate. L-Proline + Quinone <=> (S)-1-Pyrroline-5-carboxylate + Hydroquinone (R01253, EC 1.5.5.2). Catalysed by RHH-type transcriptional regulator, proline utilization regulon repressor / proline dehydrogenase / delta 1-pyrroline-5-carboxylate dehydrogenase: CMS2818.
2. (S)-1-Pyrroline-5-carboxylate <=> L-Glutamate 5-semialdehyde. L-Glutamate 5-semialdehyde <=> (S)-1-Pyrroline-5-carboxylate + H2O (R03314). Non-enzymatic.
3. L-Glutamate 5-semialdehyde <=> L-Glutamate. L-Glutamate 5-semialdehyde + NADP+ + H2O <=> L-Glutamate + NADPH + H+ (R13148, EC 1.2.1.88). Catalysed by RHH-type transcriptional regulator, proline utilization regulon repressor / proline dehydrogenase / delta 1-pyrroline-5-carboxylate dehydrogenase: CMS2818.

[Reaction sequence 38]
1. GDP-mannose <=> GDP-4-dehydro-6-deoxy-D-mannose. GDP-mannose <=> GDP-4-dehydro-6-deoxy-D-mannose + H2O (R00888, EC 4.2.1.47). Catalysed by GDPmannose 4,6-dehydratase: gmd (CMS1581).
2. GDP-4-dehydro-6-deoxy-D-mannose <=> GDP-L-fucose. GDP-L-fucose + NADP+ <=> GDP-4-dehydro-6-deoxy-D-mannose + NADPH + H+ (R05692, EC 1.1.1.271). Catalysed by GDP-L-fucose synthase: fcl (CMS1580).

[Reaction sequence 39 (genes listed for only part of it)]
1. Palmitoyl-CoA <=> trans-Hexadec-2-enoyl-CoA. Palmitoyl-CoA + FAD <=> trans-Hexadec-2-enoyl-CoA + FADH2 (R01279, EC 1.3.3.6). Catalysed by acyl-CoA oxidase: CMS0070.
2. trans-Hexadec-2-enoyl-CoA <=> (S)-3-Hydroxyhexadecanoyl-CoA. Reaction R04738. No gene is listed for this step.
3. (S)-3-Hydroxyhexadecanoyl-CoA <=> 3-Oxopalmitoyl-CoA. Reaction R04737. No gene is listed for this step.
4. 3-Oxopalmitoyl-CoA <=> Tetradecanoyl-CoA + Acetyl-CoA. Tetradecanoyl-CoA + Acetyl-CoA <=> CoA + 3-Oxopalmitoyl-CoA (R03991, EC 2.3.1.16). Catalysed by acetyl-CoA acyltransferase: fadA (CMS1646).
5. Tetradecanoyl-CoA <=> trans-Tetradec-2-enoyl-CoA. Tetradecanoyl-CoA + FAD <=> trans-Tetradec-2-enoyl-CoA + FADH2 (R03990, EC 1.3.3.6). Catalysed by acyl-CoA oxidase: CMS0070.
6. trans-Tetradec-2-enoyl-CoA <=> (S)-3-Hydroxytetradecanoyl-CoA. Reaction R04740. No gene is listed for this step.
7. (S)-3-Hydroxytetradecanoyl-CoA <=> 3-Oxotetradecanoyl-CoA. Reaction R04739. No gene is listed for this step.
8. 3-Oxotetradecanoyl-CoA <=> Lauroyl-CoA + Acetyl-CoA. Lauroyl-CoA + Acetyl-CoA <=> CoA + 3-Oxotetradecanoyl-CoA (R03858, EC 2.3.1.16). Catalysed by acetyl-CoA acyltransferase: fadA.
9. Lauroyl-CoA <=> 2-trans-Dodecenoyl-CoA. Lauroyl-CoA + FAD <=> 2-trans-Dodecenoyl-CoA + FADH2 (R03857, EC 1.3.3.6). Catalysed by acyl-CoA oxidase: CMS0070.
10. 2-trans-Dodecenoyl-CoA <=> (S)-3-Hydroxydodecanoyl-CoA. Reaction R04170. No gene is listed for this step.
11. (S)-3-Hydroxydodecanoyl-CoA <=> 3-Oxododecanoyl-CoA. Reaction R04741. No gene is listed for this step.
12. 3-Oxododecanoyl-CoA <=> Decanoyl-CoA + Acetyl-CoA. Decanoyl-CoA + Acetyl-CoA <=> CoA + 3-Oxododecanoyl-CoA (R04742, EC 2.3.1.16). Catalysed by acetyl-CoA acyltransferase: fadA.
13. Decanoyl-CoA <=> trans-Dec-2-enoyl-CoA. Decanoyl-CoA + FAD <=> trans-Dec-2-enoyl-CoA + FADH2 (R04754, EC 1.3.3.6). Catalysed by acyl-CoA oxidase: CMS0070.
14. trans-Dec-2-enoyl-CoA <=> (S)-Hydroxydecanoyl-CoA. Reaction R04744. No gene is listed for this step.
15. (S)-Hydroxydecanoyl-CoA <=> 3-Oxodecanoyl-CoA. Reaction R04743. No gene is listed for this step.
16. 3-Oxodecanoyl-CoA <=> Octanoyl-CoA + Acetyl-CoA. Octanoyl-CoA + Acetyl-CoA <=> CoA + 3-Oxodecanoyl-CoA (R03778, EC 2.3.1.16). Catalysed by acetyl-CoA acyltransferase: fadA.
17. Octanoyl-CoA <=> trans-Oct-2-enoyl-CoA. Octanoyl-CoA + FAD <=> trans-Oct-2-enoyl-CoA + FADH2 (R03777, EC 1.3.3.6). Catalysed by acyl-CoA oxidase: CMS0070.
18. trans-Oct-2-enoyl-CoA <=> (S)-3-Hydroxyoctanoyl-CoA. Reaction R04746. No gene is listed for this step.
19. (S)-3-Hydroxyoctanoyl-CoA <=> 3-Oxooctanoyl-CoA. Reaction R04745. No gene is listed for this step.
20. 3-Oxooctanoyl-CoA <=> Hexanoyl-CoA + Acetyl-CoA. Hexanoyl-CoA + Acetyl-CoA <=> CoA + 3-Oxooctanoyl-CoA (R04747, EC 2.3.1.16). Catalysed by acetyl-CoA acyltransferase: fadA.
21. Hexanoyl-CoA <=> trans-Hex-2-enoyl-CoA. Hexanoyl-CoA + FAD <=> trans-Hex-2-enoyl-CoA + FADH2 (R04751, EC 1.3.3.6). Catalysed by acyl-CoA oxidase: CMS0070.
22. trans-Hex-2-enoyl-CoA <=> (S)-Hydroxyhexanoyl-CoA. Reaction R04749. No gene is listed for this step.
23. (S)-Hydroxyhexanoyl-CoA <=> 3-Oxohexanoyl-CoA. Reaction R04748. No gene is listed for this step.
24. 3-Oxohexanoyl-CoA <=> Butanoyl-CoA + Acetyl-CoA. Acetyl-CoA + Butanoyl-CoA <=> CoA + 3-Oxohexanoyl-CoA (R01177, EC 2.3.1.16). Catalysed by acetyl-CoA acyltransferase: fadA.
25. Butanoyl-CoA <=> Crotonoyl-CoA. Butanoyl-CoA + FAD <=> FADH2 + Crotonoyl-CoA (R01175, EC 1.3.3.6). Catalysed by acyl-CoA oxidase: CMS0070.
26. Crotonoyl-CoA <=> (S)-3-Hydroxybutanoyl-CoA. Reaction R03026. No gene is listed for this step.
27. (S)-3-Hydroxybutanoyl-CoA <=> Acetoacetyl-CoA. Reaction R01975. No gene is listed for this step.
28. Acetoacetyl-CoA <=> Acetyl-CoA. 2 Acetyl-CoA <=> CoA + Acetoacetyl-CoA (R00238, EC 2.3.1.16). Catalysed by acetyl-CoA acyltransferase: fadA.

[Reaction sequence 40 (genes listed for only part of it)]
1. L-Glutamate <=> L-Glutamyl-tRNA(Glu). tRNA(Glu) + L-Glutamate + ATP <=> L-Glutamyl-tRNA(Glu) + Diphosphate + AMP (R05578, EC 6.1.1.17). Catalysed by glutamyl-tRNA synthetase: gltX (CMS1428).
2. L-Glutamyl-tRNA(Glu) <=> (S)-4-Amino-5-oxopentanoate. L-Glutamyl-tRNA(Glu) + NADPH + H+ <=> (S)-4-Amino-5-oxopentanoate + tRNA(Glu) + NADP+ (R04109, EC 1.2.1.70). Catalysed by glutamyl-tRNA reductase: hemA (CMS2850).
3. (S)-4-Amino-5-oxopentanoate <=> 5-Aminolevulinate. 5-Aminolevulinate <=> (S)-4-Amino-5-oxopentanoate (R02272, EC 5.4.3.8). Catalysed by glutamate-1-semialdehyde 2,1-aminomutase: hemL (CMS2838).
4. 5-Aminolevulinate <=> Porphobilinogen. 2 5-Aminolevulinate <=> Porphobilinogen + 2 H2O (R00036, EC 4.2.1.24). Catalysed by porphobilinogen synthase: hemB (CMS2839).
5. Porphobilinogen <=> Hydroxymethylbilane. 4 Porphobilinogen + H2O <=> Hydroxymethylbilane + 4 Ammonia (R00084, EC 2.5.1.61). Catalysed by hydroxymethylbilane synthase: hemC (CMS2841).
6. Hydroxymethylbilane <=> Uroporphyrinogen III. Hydroxymethylbilane <=> Uroporphyrinogen III + H2O (R03165, EC 4.2.1.75). Catalysed by uroporphyrinogen-III synthase: CMS2840.
7. Uroporphyrinogen III <=> Coproporphyrinogen III. Uroporphyrinogen III <=> Coproporphyrinogen III + 4 CO2 (R03197, EC 4.1.1.37). Catalysed by uroporphyrinogen decarboxylase: hemE (CMS2849).
8. Coproporphyrinogen III <=> Protoporphyrinogen IX. Reaction R03220 or R06895. No gene is listed for this step.

This pathway is Metabolic pathways - Clavibacter sepedonicus.
KEGG pathway cms01100
